A KEGG organism pathway
Organism: Prochlorococcus marinus MIT 9211 (Prokaryotes > Bacteria > Cyanobacteriota > Prochlorococcus)
Projected from a reference pathway through KEGG orthologs, so not all of it need apply to this organism.

[Reaction sequence 1]
(1) UDP-glucose => UDP-glucuronate. UDP-glucose + H2O + 2 NAD+ <=> UDP-glucuronate + 2 NADH + 2 H+ (R00286, EC 1.1.1.22). Catalysed by UDPglucose 6-dehydrogenase: ugd (P9211_03421).
(2) UDP-glucuronate <=> UDP-D-galacturonate (R01385, EC 5.1.3.6). Catalysed by UDP-glucuronate 4-epimerase: P9211_12841.

[Further reactions]
  D-Glucuronolactone <=> D-Glucarate. D-Glucuronolactone + NAD+ + 2 H2O <=> D-Glucarate + NADH + H+ (R02957, EC 1.2.1.3). Catalysed by aldehyde dehydrogenase (NAD+): P9211_03681.
  2,5-Dioxopentanoate <=> 2-Oxoglutarate. 2,5-Dioxopentanoate + NADP+ + H2O <=> 2-Oxoglutarate + NADPH + H+ (R00264, EC 1.2.1.3). Catalysed by aldehyde dehydrogenase (NAD+): P9211_03681.

Name of this pathway: Ascorbate and aldarate metabolism - Prochlorococcus marinus MIT 9211
KEGG pathway pmj00053
Class: Metabolism > Carbohydrate metabolism

[Modules complete in this genome]
  UDP-GlcA/GalA biosynthesis, UDP-Glc => UDP-GlcA => UDP-GalA (M00999)
